AGORA2 Staphylococcus lugdunensis M23590: Drug metabolism
Organism: Staphylococcus lugdunensis M23590
7 reactions and 4 genes.

1. 5-aminosalicylic acid acetylation
   5-Aminosalicylic Acid (Mesalamine) [extracellular space] + Acetyl-CoA [cytosol] => N-Acetyl-5-Aminosalicylic Acid [extracellular space] + CoA [cytosol]
   Genes: 525377.3.1814_49.peg

2. Glycerone Phosphate Phosphohydrolase (Fostamatinib)
   O2 [extracellular space] + R788 (Fostamatinib) [extracellular space] => CO2 [extracellular space] + H+ [cytosol] + phosphate [cytosol] + R406 [extracellular space]
   Genes: 525377.3.1702.peg

3. Chloramphenicol Microbiota nitroreduction
   Chloramphenicol + H+ + NADPH <=> H2O + NADP+ + Nitrosochloramphenicol  (cytosol)
   Genes: 525377.3.1570.peg

4. Clonazepam Microbiota nitroreduction
   Clonazepam + 3 H+ + 3 NADPH <=> 7-Aminoclonazepam + 2 H2O + 3 NADP+  (cytosol)
   Genes: 525377.3.1570.peg

5. Cytidine Deaminase (Gemcitabine)
   Gemcitabine + H2O + H+ => 2,2-Difluorodeoxyuridine + Ammonium  (cytosol)
   Genes: 525377.3.284.peg

6. 5-aminosalicylic acid acetylation
   Acetyl-CoA [cytosol] + Isoniazid [extracellular space] <=> N-Acetylisoniazid [extracellular space] + CoA [cytosol]
   Genes: 525377.3.1814_49.peg

7. Nitrazepam Microbiota nitroreduction
   3 H+ + 3 NADPH + Nitrazepam, Benzalin, Neozepam <=> 7-Amino Nitrozepam + 2 H2O + 3 NADP+  (cytosol)
   Genes: 525377.3.1570.peg

Genes: 525377.3.1814_49.peg, 525377.3.1702.peg, 525377.3.1570.peg, 525377.3.284.peg